# De Novo Triacylglycerol Biosynthesis TG(i-22:0/i-14:0/a-15:0) (SMP0042173, PW043077)

Organism: Homo sapiens
Category: Metabolite Pathway / Metabolic

## Description
A triglyceride (TG, triacylglycerol, TAG, or triacylglyceride) is an ester derived from glycerol and three fatty acids. Triglycerides are the main constituents of body fat in humans and other animals, as well as vegetable fat. They are also present in the blood to enable the bidirectional transference of adipose fat and blood glucose from the liver, and are a major component of human skin oils. (Wikipedia) De novo biosynthesis of triglycerides is also known as the phosphatidic acid pathway, and it is mainly associated with the liver and adipose tissue. All membrane-localized enzymes are coloured dark green in the image. First, dihydroxyacetone phosphate (or glycerone phosphate) from glycolysis is used by the cytosolic enzyme glycerol-3-phosphate dehydrogenase [NAD(+)] to synthesize sn-glycerol 3-phosphate. Second, the mitochondrial outer membrane enzyme glycerol-3-phosphate acyltransferase esterifies an acyl-group to the sn-1 position of sn-glycerol 3-phosphate to form 1-acyl-sn-glycerol 3-phosphate (lysophosphatidic acid or LPA). The next three steps are localized to the endoplasmic reticulum membrane. The enzyme 1-acyl-sn-glycerol-3-phosphate acyltransferase converts LPA into phosphatidic acid (1,2-diacyl-sn-glycerol 3-phosphate) by esterifying an acyl-group to the sn-2 position of the glycerol backbone. Next, magnesium-dependent phosphatidate phosphatase catalyzes the conversion of phosphatidic acid into diacylglycerol. Last, the enzyme diacylglycerol O-acyltransferase synthesizes triacylglycerol from diacylglycerol and a fatty acyl-CoA.

## Steps
1. NADH + Dihydroxyacetone phosphate + Hydrogen Ion => NAD + Glycerol 3-phosphate; catalysed by Glycerol-3-phosphate dehydrogenase [NAD(+)], cytoplasmic (GPD1)
2. Isodocosanoyl-CoA + Glycerol 3-phosphate => Coenzyme A + LPA(i-22:0/0:0); catalysed by Glycerol-3-phosphate acyltransferase 1, mitochondrial (GPAM)
3. LPA(i-22:0/0:0) + Isotetradecanoyl-CoA => Coenzyme A + PA(i-22:0/i-14:0); catalysed by 1-acyl-sn-glycerol-3-phosphate acyltransferase alpha (AGPAT1)
4. Water + PA(i-22:0/i-14:0) => DG(i-22:0/i-14:0/0:0) + Phosphate; catalysed by Phosphatidate phosphatase LPIN1 (LPIN1)
5. Anteisopentadecanoyl-CoA + DG(i-22:0/i-14:0/0:0) => Coenzyme A + TG(i-22:0/i-14:0/a-15:0); catalysed by Diacylglycerol O-acyltransferase 1 (DGAT1)

## Linked pathways
Glycolysis via Dihydroxyacetone phosphate

## Proteins
Glycerol-3-phosphate acyltransferase 1, mitochondrial (GPAM, Q9HCL2); Glycerol-3-phosphate dehydrogenase [NAD(+)], cytoplasmic (GPD1, P21695); 1-acyl-sn-glycerol-3-phosphate acyltransferase alpha (AGPAT1, Q99943); Diacylglycerol O-acyltransferase 1 (DGAT1, O75907); Phosphatidate phosphatase LPIN1 (LPIN1, Q14693)

## Metabolites
Anteisopentadecanoyl-CoA; Coenzyme A; DG(i-22:0/i-14:0/0:0); Dihydroxyacetone phosphate; Glycerol 3-phosphate; Hydrogen Ion; Isodocosanoyl-CoA; Isotetradecanoyl-CoA; LPA(i-22:0/0:0); NAD; NADH; PA(i-22:0/i-14:0); Phosphate; TG(i-22:0/i-14:0/a-15:0); Water

## References
PMID 18238778, PMID 21873652, PMID 16214399, PMID 8944226, PMID 24549054, PMID 7772607, PMID 14702039, PMID 17974005